Enterobacter_aerogenes (ChildrenGutMicrobialGEMs): Lysine biosynthesis
Organism: Klebsiella aerogenes
8 reactions and 6 genes.

1. N-Succinyl-LL-2,6-diaminoheptanedioate amidohydrolase, EC 3.5.1.18
   H2O + N-Succinyl-L-2,6-diaminopimelate ⇌ Succinate + LL-2,6-Diaminopimelate  (cytosol)
   Genes: kb|g.55.peg.4073

2. LL-2,6-Diaminoheptanedioate 2-epimerase, EC 5.1.1.7
   LL-2,6-Diaminopimelate ⇌ meso-2,6-Diaminopimelate  (cytosol)
   Genes: kb|g.55.peg.229

3. UDP-N-acetylmuramoyl-L-alanyl-D-glutamate:meso-2,6-, EC 6.3.2.13
   ATP + meso-2,6-Diaminopimelate + UDP-N-acetylmuramoyl-L-alanyl-D-glutamate → H+ + ADP + Phosphate + UDP-N-acetylmuramoyl-L-alanyl-D-gamma-glutamyl-meso-2-6-diaminopimelate  (cytosol)
   Genes: kb|g.55.peg.1498

4. UDP-N-acetylmuramoyl-L-alanyl-D-glutamyl-meso-2,6-, EC 6.3.2.10
   ATP + UDP-N-acetylmuramoyl-L-alanyl-D-gamma-glutamyl-meso-2-6-diaminopimelate + Ala-Ala → H+ + ADP + Phosphate + UDP-N-acetylmuramoyl-L-alanyl-D-glutamyl-6-carboxy-L-lysyl-D-alanyl- D-alanine  (cytosol)
   Genes: unknown gene

5. meso-2,6-Diaminoheptanedioate carboxy-lyase, EC 4.1.1.20
   H+ + meso-2,6-Diaminopimelate ⇌ CO2 + L-Lysine  (cytosol)
   Genes: kb|g.55.peg.3982

6. N-Succinyl-L-2,6-diaminoheptanedioate:2-ocoglytarate, EC 2.6.1.17
   2-Oxoglutarate + N-Succinyl-L-2,6-diaminopimelate ⇌ L-Glutamate + N-Succinyl-L-2-amino-6-oxopimelate  (cytosol)
   Genes: kb|g.55.peg.244

7. Succinyl-CoA:2,3,4,5-tetrahydropyridine-2,6-dicarboxylate, EC 2.3.1.117
   CoA + N-Succinyl-L-2-amino-6-oxopimelate → H2O + Succinyl-CoA + tetrahydrodipicolinate  (cytosol)
   Genes: kb|g.55.peg.1328

8. rxn03012, EC 3.5.99.-
   L-2-Amino-6-oxopimelate → H+ + H2O + tetrahydrodipicolinate  (cytosol)
   Genes: unknown gene

Genes: kb|g.55.peg.229, kb|g.55.peg.4073, kb|g.55.peg.1498, kb|g.55.peg.3982, kb|g.55.peg.1328, kb|g.55.peg.244